One subsystem of GCA_042849935.1 (dienerlab/2026_strain_course), a genome-scale metabolic model of an organism or community that the file does not name: 19 reactions and 5 genes.

- ATP + 2'-Deoxy-5-hydroxymethylcytidine-5'-diphosphate <-> ADP + 2'-Deoxy-5-hydroxymethylcytidine-5'-triphosphate in the cytosol. ATP:2'-deoxy-5-hydroxymethylcytidine-5'-diphosphate phosphotransferase (EC 2.7.4.6), encoded by BAABZL010000001_1_4863. KEGG R00139; MetaNetX MNXR106405.
- ATP + UDP <-> ADP + UTP in the cytosol. ATP:UDP phosphotransferase (EC 2.7.4.6), encoded by BAABZL010000001_1_4863. KEGG R00156; MetaNetX MNXR101935.
- ATP + GDP <-> ADP + GTP in the cytosol. ATP:GDP phosphotransferase (EC 2.7.4.6), encoded by BAABZL010000001_1_4863. KEGG R00330; MetaNetX MNXR96119.
- ATP + NDP <-> ADP + NTP in the cytosol. ATP:nucleoside-diphosphate phosphotransferase (EC 2.7.4.6), encoded by BAABZL010000001_1_4863. KEGG R00331; MetaNetX MNXR106478.
- ATP + CDP <-> ADP + CTP in the cytosol. ATP:CDP phosphotransferase (EC 2.7.4.6), encoded by BAABZL010000001_1_4863. KEGG R00570; MetaNetX MNXR101936.
- ATP + IDP <-> ADP + ITP in the cytosol. ATP:IDP phosphotransferase (EC 2.7.4.6), encoded by BAABZL010000001_1_4863. KEGG R00722; MetaNetX MNXR101941.
- H2O + NAD + IMP <-> H+ + NADH + XMP in the cytosol. IMP:NAD+ oxidoreductase (EC 1.1.1.205), encoded by BAABZL010000001_1_4175. KEGG R01130; MetaNetX MNXR100830.
- ATP + NH3 + XMP -> PPi + 3 H+ + AMP + GMP in the cytosol. Xanthosine-5'-phosphate:ammonia ligase (AMP-forming) (EC 6.3.5.2), encoded by BAABZL010000001_1_1469 or BAABZL010000001_1_5231. KEGG R01230; MetaNetX MNXR100383.
- H+ + ATP + GMP <-> ADP + GDP in the cytosol. ATP:GMP phosphotransferase (EC 2.7.4.8), encoded by BAABZL010000001_1_3121. KEGG R00332; MetaNetX MNXR100144.
- H2O + ATP + L-Glutamine + XMP -> PPi + 3 H+ + L-Glutamate + AMP + GMP in the cytosol. Xanthosine-5'-phosphate:L-glutamine amido-ligase (AMP-forming) (EC 6.3.5.2), encoded by BAABZL010000001_1_1469 or BAABZL010000001_1_5231. KEGG R01231; MetaNetX MNXR100384.
- ATP + dADP <-> ADP + dATP in the cytosol. ATP:dADP phosphotransferase (EC 2.7.4.6), encoded by BAABZL010000001_1_4863. KEGG R01137; MetaNetX MNXR101940.
- H+ + ATP + dGMP <-> ADP + dGDP in the cytosol. ATP:(d)GMP phosphotransferase (EC 2.7.4.8), encoded by BAABZL010000001_1_3121. KEGG R02090; MetaNetX MNXR97320.
- ATP + dGDP <-> ADP + dGTP in the cytosol. ATP:dGDP phosphotransferase (EC 2.7.4.6), encoded by BAABZL010000001_1_4863. KEGG R01857; MetaNetX MNXR96118.
- ATP + dTDP <-> ADP + TTP in the cytosol. ATP:dTDP phosphotransferase (EC 2.7.4.6), encoded by BAABZL010000001_1_4863. KEGG R02093; MetaNetX MNXR101937.
- ATP + dCDP <-> ADP + dCTP in the cytosol. ATP:dCDP phosphotransferase (EC 2.7.4.6), encoded by BAABZL010000001_1_4863. KEGG R02326; MetaNetX MNXR101939.
- ATP + dUDP <-> ADP + dUTP in the cytosol. ATP:dUDP phosphotransferase (EC 2.7.4.6), encoded by BAABZL010000001_1_4863. KEGG R02331; MetaNetX MNXR101938.
- ATP + dIDP <-> ADP + dITP in the cytosol. ATP:dIDP phosphotransferase (EC 2.7.4.6), encoded by BAABZL010000001_1_4863. KEGG R03530; MetaNetX MNXR101934.
- H2O + NAD + 6-Thioinosine 5'-monophosphate <-> H+ + NADH + 6-Thioxanthine 5'-monophosphate in the cytosol. 6-thioinosine 5'-monophosphate:NAD+ oxidoreductase (EC 1.1.1.205), encoded by BAABZL010000001_1_4175. KEGG R08240; MetaNetX MNXR95106.
- H2O + ATP + L-Glutamine + 6-Thioxanthine 5'-monophosphate -> PPi + 3 H+ + L-Glutamate + AMP + 6-Thioguanosine monophosphate in the cytosol. 6-thioxanthine 5'-monophosphate:L-glutamine amido-ligase (AMP-forming) (EC 6.3.5.2), encoded by BAABZL010000001_1_1469 or BAABZL010000001_1_5231. KEGG R08244; MetaNetX MNXR95107.

Subsystem: guanosine ribonucleotides de novo biosynthesis